One subsystem of 262 (emmaatlls/git_repository_emma), a genome-scale metabolic model of an organism or community that the file does not name: 7 reactions and 16 genes.
The model file names no subsystems; reactions are grouped by the subsystem or pathway that their identifiers have in BiGG, VMH, KEGG or MetaCyc, so a group may be only a fragment of its pathway.

reaction | equation | compartment | EC | gene rule | PMID
Methylglyoxal synthase | Dihydroxyacetone phosphate → Methylglyoxal + Phosphate | cytosol | 4.2.3.3 | HEJEAJ_03282 (can also be spontaneous) | -
Aldose reductase (methylglyoxal) | H+ + Methylglyoxal + Nicotinamide adenine dinucleotide phosphate - reduced → Acetol cytosol + Nicotinamide adenine dinucleotide phosphate | cytosol | 1.1.1.- | HEJEAJ_00446 or HEJEAJ_00651 or HEJEAJ_00950 or HEJEAJ_01521 or HEJEAJ_01548 or HEJEAJ_01599 or HEJEAJ_02672 or HEJEAJ_02758 or HEJEAJ_03077 | -
Glyoxalase III | H2O + Methylglyoxal → H+ + D-Lactate | cytosol | 4.2.1.130 | HEJEAJ_02761 | -
D-Lactaldehyde:NAD+ 1-oxidoreductase | H+ + Methylglyoxal + Nicotinamide adenine dinucleotide - reduced → D-Lactaldehyde + Nicotinamide adenine dinucleotide | cytosol | 1.1.1.78, 1.1.1.79 | HEJEAJ_02672 | -
Lacaldehyde reductase (R-propane-1,2-diol forming) | H+ + D-Lactaldehyde + Nicotinamide adenine dinucleotide - reduced ⇌ (R)-Propane-1,2-diol + Nicotinamide adenine dinucleotide | cytosol | 1.1.1.77 | HEJEAJ_02672 | -
Lactoylglutathione lyase | Reduced glutathione + Methylglyoxal → (R)-S-Lactoylglutathione | cytosol | 4.4.1.5 | HEJEAJ_00031 or HEJEAJ_02639 or HEJEAJ_02722 | -
Hydroxyacylglutathione hydrolase | H2O + (R)-S-Lactoylglutathione → Reduced glutathione + H+ + D-Lactate | cytosol | 3.1.2.6 | HEJEAJ_00031 or HEJEAJ_00976 or HEJEAJ_01085 | -

Subsystem: Methylglyoxal Metabolism